A KEGG organism pathway
Organism: Yersinia pseudotuberculosis 1 (Prokaryotes > Bacteria > Enterobacteria > Yersinia)
Projected from a reference pathway through KEGG orthologs, so not all of it need apply to this organism.

Reactions:
  3-Chloro-2-methyldienelactone => 3-Chloro-2-methylmaleylacetate. 3-Chloro-2-methyldienelactone + H2O <=> 3-Chloro-2-methylmaleylacetate (R09220, EC 3.1.1.45). Catalysed by carboxymethylenebutenolidase: BZ23_3877.
  2-Chloro-5-methyl-cis-dienelactone => 2-Chloro-5-methylmaleylacetate. 2-Chloro-5-methyl-cis-dienelactone + H2O <=> 2-Chloro-5-methylmaleylacetate (R09222, EC 3.1.1.45). Catalysed by carboxymethylenebutenolidase: BZ23_3877.

Name of this pathway: Toluene degradation - Yersinia pseudotuberculosis 1
KEGG pathway ypc00623
Class: Metabolism > Xenobiotics biodegradation and metabolism
